ROS detoxification in Helicobacter pylori Hp H 11
Subsystem of AGORA2 Helicobacter pylori Hp H 11, a genome-scale metabolic model of Helicobacter pylori Hp H 11, version 2.01. It holds 3 reactions and 7 genes.
Reactions are grouped by the subsystem they have in other AGORA2 strains.

1. Superoxide Dismutase (SPODM), EC 1.15.1.1
   2 H+ + 2 superoxide => Hydrogen peroxide + O2  (cytoplasm)
   Genes: AYS41_RS03010

2. hydrogen peroxide reductase (thioredoxin) (THIORDXi), EC 1.11.1.7
   Hydrogen peroxide + Reduced thioredoxin => 2 H2O + Oxidized thioredoxin  (cytoplasm)
   Genes: AYS41_RS04940 or AYS41_RS00285

3. Hydrogen-Peroxide:Hydrogen-Peroxide Oxidoreductase Ec:1.11.1.6 (r0010)
   2 Hydrogen peroxide => 2 H2O + O2  (cytoplasm)
   Genes: WP_000247351.1 or AYS41_RS02725 or WP_000719572.1 or AYS41_RS05175 or AYS41_RS02725 or WP_000719572.1 or WP_000247351.1 or AYS41_RS05175